One subsystem of Gut microbiome atlas model msp_1747, a genome-scale metabolic model of Faecalicatena fissicatena (metagenomic species pangenome msp_1747): 12 reactions.
The model file names no subsystems; reactions are grouped by the subsystem or pathway that their identifiers have in BiGG, VMH, KEGG or MetaCyc, so a group may be only a fragment of its pathway.

1. acetaldehyde:NAD+ oxidoreductase (CoA-acetylating), EC 1.2.1.10
   NAD + CoA + Acetaldehyde → NADH + Acetyl-CoA + H+  (cytosol)

2. L-Phenylalanine:2-oxoglutarate aminotransferase, EC 2.6.1.1, 2.6.1.1, 2.6.1.9, 2.6.1.5, 2.6.1.57, 2.6.1.58, 2.6.1.9
   2-Oxoglutarate + L-Phenylalanine ⇌ L-Glutamate + Phenylpyruvate  (cytosol)

3. Phenylpyruvate:oxygen oxidoreductase (hydroxylating,decarboxylating), EC 1.13.11.27
   O2 + Phenylpyruvate → CO2 + 2-Hydroxyphenylacetate  (cytosol)

4. D-Phenylalanine:2-oxoglutarate aminotransferase, EC 2.6.1.21
   2-Oxoglutarate + D-Phenylalanine ⇌ Phenylpyruvate + D-Glutamate  (cytosol)

5. Succinyl-CoA:acetyl-CoA C-acyltransferase, EC 2.3.1.16, 2.3.1.174
   CoA + 3-Oxoadipyl-CoA → Acetyl-CoA + Succinyl-CoA  (cytosol)

6. S-Adenosyl-L-methionine:caffeoyl-CoA 3-O-methyltransferase, EC 2.1.1.104
   S-Adenosyl-L-methionine + Caffeoyl-CoA → S-Adenosyl-homocysteine + H+ + Feruloyl-CoA  (cytosol)

7. Phenylpropanoate:NAD+ delta2-oxidoreductase, EC 1.3.1.31
   NADH + H+ + (E)-Cinnamate → NAD + Phenylpropanoate  (cytosol)

8. Phenylglyoxylate:NAD+ oxidoreductase, EC 1.2.1.58
   NAD + CoA + Benzoylformate → NADH + CO2 + Benzoyl-CoA  (cytosol)

9. 2-phenylacetamide amidohydrolase, EC 3.5.1.4
   H2O + H+ + 2-Phenylacetamide ⇌ NH3 + PACT  (cytosol)

10. Phenylacetate:CoA ligase, EC 6.2.1.30
   ATP + CoA + PACT → PPi + AMP + Phenylacetyl-CoA  (cytosol)

11. (S)-3-hydroxyacyl-CoA:NAD+ oxidoreductase, EC 1.1.1.35
   NADH + H+ + 3-Oxoadipyl-CoA → NAD + (3S)-3-Hydroxyadipyl-CoA  (cytosol)

12. (3S)-3-hydroxyacyl-CoA hydro-lyase, EC 4.2.1.17
   H2O + 5-Carboxy-2-pentenoyl-CoA → (3S)-3-Hydroxyadipyl-CoA  (cytosol)

Subsystem: Phenylalanine metabolism